ATLASmodel_new (apachecolab/GEM-Generation-Pipeline): Reactions with no subsystem (part 41 of 453)
Organism: an organism or community that the file does not name
133845 reactions.

8944. R31358
   ADP-ribose + Sugeonyl acetate <=> Sugeonol + O-Acetyl-ADP-ribose

8945. R31537
   L-Carnitine + Sugeonyl acetate <=> O-Acetylcarnitine + Sugeonol

8946. R32019
   (-)-Menthol + Sugeonyl acetate <=> (-)-Menthyl acetate + Sugeonol

8947. R32286
   Ethanol + Sugeonyl acetate <=> Ethyl acetate + Sugeonol

8948. R32637
   Hydroquinone + Sugeonyl acetate <=> 4-Hydroxyphenyl acetate + Sugeonol

8949. R14333
   NADPH + Oxygen + H+ + Phenyl acetate <=> H2O + NADP+|NADP|Nicotinamideadenine dinucleotide phosphate|beta-Nicotinamideadenine dinucleotide phosphate|TPN|Triphosphopyridinenucleotide| + 4-Hydroxyphenyl acetate

8950. R16621
   NADH|DPNH|Reducednicotinamide adenine dinucleotide| + Oxygen + H+ + Phenyl acetate <=> H2O + NAD+|NAD|Nicotinamideadenine dinucleotide|DPN|Diphosphopyridinenucleotide|Nadide| + 4-Hydroxyphenyl acetate

8951. R18320
   2 NADPH + Oxygen + H+ + 4-Hydroxyphenyl acetate <=> H2O + 2 NADP+|NADP|Nicotinamideadenine dinucleotide phosphate|beta-Nicotinamideadenine dinucleotide phosphate|TPN|Triphosphopyridinenucleotide| + Acetate + Hydroquinone

8952. R10814
   2 H2O + Phenyl acetate + Vinyl acetate <=> Hydrogen peroxide|H2O2|Oxydol| + Acetate + Phenethyl acetate

8953. R2571
   NADPH + H+ + Phenethyl acetate <=> NADP+|NADP|Nicotinamideadenine dinucleotide phosphate|beta-Nicotinamideadenine dinucleotide phosphate|TPN|Triphosphopyridinenucleotide| + Acetaldehyde + Phenylethyl alcohol

8954. R1321
   NADPH + H+ + Phenylacetaldehyde <=> NADP+|NADP|Nicotinamideadenine dinucleotide phosphate|beta-Nicotinamideadenine dinucleotide phosphate|TPN|Triphosphopyridinenucleotide| + Phenylethyl alcohol

8955. R2527
   NADPH + H+ + Phenethyl caffeate <=> NADP+|NADP|Nicotinamideadenine dinucleotide phosphate|beta-Nicotinamideadenine dinucleotide phosphate|TPN|Triphosphopyridinenucleotide| + Phenylethyl alcohol + Caffeic aldehyde

8956. R10705
   Hydrogen peroxide|H2O2|Oxydol| + Phenylethyl alcohol <=> 2 H2O + Phenylacetaldehyde

8957. R3063
   NADPH + H+ + Phenylacetyl-CoA <=> NADP+|NADP|Nicotinamideadenine dinucleotide phosphate|beta-Nicotinamideadenine dinucleotide phosphate|TPN|Triphosphopyridinenucleotide| + CoA|CoenzymeA|CoA-SH| + Phenylacetaldehyde

8958. R2975
   NAD+|NAD|Nicotinamideadenine dinucleotide|DPN|Diphosphopyridinenucleotide|Nadide| + CoA|CoenzymeA|CoA-SH| + (Z)-2-Methyl-5-isopropylhexa-2,5-dienal <=> NADH|DPNH|Reducednicotinamide adenine dinucleotide| + H+ + trans-2-Methyl-5-isopropylhexa-2,5-dienoyl-CoA

8959. R2387
   NADH|DPNH|Reducednicotinamide adenine dinucleotide| + H+ + 2''-o-p-Coumaroylaloesin <=> NAD+|NAD|Nicotinamideadenine dinucleotide|DPN|Diphosphopyridinenucleotide|Nadide| + 4-Hydroxycinnamyl aldehyde + Aloesin

8960. R2388
   NADH|DPNH|Reducednicotinamide adenine dinucleotide| + H+ + Isoastragaloside I <=> NAD+|NAD|Nicotinamideadenine dinucleotide|DPN|Diphosphopyridinenucleotide|Nadide| + Acetaldehyde + Astragaloside II

8961. R2391
   NADH|DPNH|Reducednicotinamide adenine dinucleotide| + H+ + Astragaloside I <=> NAD+|NAD|Nicotinamideadenine dinucleotide|DPN|Diphosphopyridinenucleotide|Nadide| + Acetaldehyde + Astragaloside II

8962. R2392
   NADH|DPNH|Reducednicotinamide adenine dinucleotide| + H+ + Astragaloside II <=> NAD+|NAD|Nicotinamideadenine dinucleotide|DPN|Diphosphopyridinenucleotide|Nadide| + Acetaldehyde + Astragaloside IV

8963. R2389
   NADH|DPNH|Reducednicotinamide adenine dinucleotide| + H+ + Isoastragaloside II <=> NAD+|NAD|Nicotinamideadenine dinucleotide|DPN|Diphosphopyridinenucleotide|Nadide| + Acetaldehyde + Astragaloside IV

8964. R2687
   NADPH + H+ + Isoastragaloside II <=> NADP+|NADP|Nicotinamideadenine dinucleotide phosphate|beta-Nicotinamideadenine dinucleotide phosphate|TPN|Triphosphopyridinenucleotide| + Acetaldehyde + Astragaloside IV

8965. R2690
   NADPH + H+ + Astragaloside II <=> NADP+|NADP|Nicotinamideadenine dinucleotide phosphate|beta-Nicotinamideadenine dinucleotide phosphate|TPN|Triphosphopyridinenucleotide| + Acetaldehyde + Astragaloside IV

8966. R18718
   2 NADPH + Oxygen + H+ + Isoastragaloside II <=> H2O + 2 NADP+|NADP|Nicotinamideadenine dinucleotide phosphate|beta-Nicotinamideadenine dinucleotide phosphate|TPN|Triphosphopyridinenucleotide| + Acetate + Astragaloside IV

8967. R18721
   2 NADPH + Oxygen + H+ + Astragaloside II <=> H2O + 2 NADP+|NADP|Nicotinamideadenine dinucleotide phosphate|beta-Nicotinamideadenine dinucleotide phosphate|TPN|Triphosphopyridinenucleotide| + Acetate + Astragaloside IV

8968. R27883
   CoA|CoenzymeA|CoA-SH| + Isoastragaloside II <=> Acetyl-CoA|Acetylcoenzyme A| + Astragaloside IV

8969. R27886
   CoA|CoenzymeA|CoA-SH| + Astragaloside II <=> Acetyl-CoA|Acetylcoenzyme A| + Astragaloside IV

8970. R28357
   D-Glucose + Isoastragaloside II <=> 6-Acetyl-D-glucose + Astragaloside IV

8971. R28360
   D-Glucose + Astragaloside II <=> 6-Acetyl-D-glucose + Astragaloside IV

8972. R28659
   L-Serine + Isoastragaloside II <=> O-Acetyl-L-serine + Astragaloside IV

8973. R28662
   L-Serine + Astragaloside II <=> O-Acetyl-L-serine + Astragaloside IV

8974. R29092
   Choline + Isoastragaloside II <=> Acetylcholine + Astragaloside IV

8975. R29095
   Choline + Astragaloside II <=> Acetylcholine + Astragaloside IV

8976. R29457
   Methanol + Isoastragaloside II <=> Methyl acetate + Astragaloside IV

8977. R23186
   S-Adenosyl-L-methionine|S-Adenosylmethionine|AdoMet|SAM| + Methyl acetate <=> S-Adenosyl-L-homocysteine|S-Adenosylhomocysteine| + H+ + Ethyl acetate

8978. R22717
   S-Adenosyl-L-methionine|S-Adenosylmethionine|AdoMet|SAM| + Phyllalbine <=> S-Adenosyl-L-homocysteine|S-Adenosylhomocysteine| + H+ + Convolamine

8979. R22718
   S-Adenosyl-L-methionine|S-Adenosylmethionine|AdoMet|SAM| + Caffeic aldehyde <=> S-Adenosyl-L-homocysteine|S-Adenosylhomocysteine| + H+ + Coniferyl aldehyde

8980. R22719
   S-Adenosyl-L-methionine|S-Adenosylmethionine|AdoMet|SAM| + Metsulfuron-methyl <=> S-Adenosyl-L-homocysteine|S-Adenosylhomocysteine| + H+ + Tribenuron methyl

8981. R22720
   S-Adenosyl-L-methionine|S-Adenosylmethionine|AdoMet|SAM| + 1-Aminomethylphosphonic acid <=> S-Adenosyl-L-homocysteine|S-Adenosylhomocysteine| + H+ + D-(1-Aminoethyl)phosphonate

8982. R22721
   S-Adenosyl-L-methionine|S-Adenosylmethionine|AdoMet|SAM| + Bifenox <=> S-Adenosyl-L-homocysteine|S-Adenosylhomocysteine| + H+ + MC-5127

8983. R22722
   S-Adenosyl-L-methionine|S-Adenosylmethionine|AdoMet|SAM| + Aminocarb <=> S-Adenosyl-L-homocysteine|S-Adenosylhomocysteine| + H+ + Mexacarbate

8984. R24796
   S-Adenosyl-L-methionine|S-Adenosylmethionine|AdoMet|SAM| + Aminocarb <=> S-Adenosyl-L-homocysteine|S-Adenosylhomocysteine| + Mexacarbate

8985. R26765
   5,10-Methylenetetrahydrofolate + Aminocarb <=> Dihydrofolate + Mexacarbate

8986. R26954
   5,10-Methylenetetrahydromethanopterin + Aminocarb <=> 7,8-Dihydromethanopterin + Mexacarbate

8987. R26910
   dUMP + 5,10-Methylenetetrahydromethanopterin <=> dTMP + 7,8-Dihydromethanopterin

8988. R23532
   S-Adenosyl-L-methionine|S-Adenosylmethionine|AdoMet|SAM| + dUMP <=> S-Adenosyl-L-homocysteine|S-Adenosylhomocysteine| + H+ + dTMP

8989. R22723
   S-Adenosyl-L-methionine|S-Adenosylmethionine|AdoMet|SAM| + EPTC <=> S-Adenosyl-L-homocysteine|S-Adenosylhomocysteine| + H+ + Vernolate

8990. R24797
   S-Adenosyl-L-methionine|S-Adenosylmethionine|AdoMet|SAM| + EPTC <=> S-Adenosyl-L-homocysteine|S-Adenosylhomocysteine| + Vernolate

8991. R22724
   S-Adenosyl-L-methionine|S-Adenosylmethionine|AdoMet|SAM| + 2-N-Undecyltetrahydrothiophene <=> S-Adenosyl-L-homocysteine|S-Adenosylhomocysteine| + H+ + 2-N-Dodecyltetrahydrothiophene

8992. R22725
   S-Adenosyl-L-methionine|S-Adenosylmethionine|AdoMet|SAM| + 3-Hydroxyindolin-2-one <=> S-Adenosyl-L-homocysteine|S-Adenosylhomocysteine| + H+ + 3-Methyldioxyindole

8993. R22726
   S-Adenosyl-L-methionine|S-Adenosylmethionine|AdoMet|SAM| + Dichloroacetate <=> S-Adenosyl-L-homocysteine|S-Adenosylhomocysteine| + H+ + Dalapon

8994. R24800
   S-Adenosyl-L-methionine|S-Adenosylmethionine|AdoMet|SAM| + Dichloroacetate <=> S-Adenosyl-L-homocysteine|S-Adenosylhomocysteine| + Dalapon

8995. R131785
   Dalapon <=> CO2 + 1,1-Dichloroethane

8996. R23775
   S-Adenosyl-L-methionine|S-Adenosylmethionine|AdoMet|SAM| + Dichloromethane <=> S-Adenosyl-L-homocysteine|S-Adenosylhomocysteine| + H+ + 1,1-Dichloroethane

8997. R25645
   S-Adenosyl-L-methionine|S-Adenosylmethionine|AdoMet|SAM| + Dichloromethane <=> S-Adenosyl-L-homocysteine|S-Adenosylhomocysteine| + 1,1-Dichloroethane

8998. R133340
   1,1-Dichloroethane <=> Cl- + Vinyl chloride

8999. R17339
   NADPH + Oxygen + H+ + Vinylidene chloride-vinyl chloride copolymer <=> H2O + NADP+|NADP|Nicotinamideadenine dinucleotide phosphate|beta-Nicotinamideadenine dinucleotide phosphate|TPN|Triphosphopyridinenucleotide| + Vinyl chloride + 1,1-Dichloroethylene epoxide

9000. R17475
   NADH|DPNH|Reducednicotinamide adenine dinucleotide| + Oxygen + H+ + 1,1-Dichloroethylene <=> H2O + NAD+|NAD|Nicotinamideadenine dinucleotide|DPN|Diphosphopyridinenucleotide|Nadide| + 1,1-Dichloroethylene epoxide

9001. R17508
   NADH|DPNH|Reducednicotinamide adenine dinucleotide| + Oxygen + H+ + Vinylidene chloride-vinyl chloride copolymer <=> H2O + NAD+|NAD|Nicotinamideadenine dinucleotide|DPN|Diphosphopyridinenucleotide|Nadide| + Vinyl chloride + 1,1-Dichloroethylene epoxide

9002. R2390
   NADH|DPNH|Reducednicotinamide adenine dinucleotide| + H+ + Astragaloside I <=> NAD+|NAD|Nicotinamideadenine dinucleotide|DPN|Diphosphopyridinenucleotide|Nadide| + Acetaldehyde + Isoastragaloside II

9003. R2688
   NADPH + H+ + Astragaloside I <=> NADP+|NADP|Nicotinamideadenine dinucleotide phosphate|beta-Nicotinamideadenine dinucleotide phosphate|TPN|Triphosphopyridinenucleotide| + Acetaldehyde + Isoastragaloside II

9004. R18719
   2 NADPH + Oxygen + H+ + Astragaloside I <=> H2O + 2 NADP+|NADP|Nicotinamideadenine dinucleotide phosphate|beta-Nicotinamideadenine dinucleotide phosphate|TPN|Triphosphopyridinenucleotide| + Acetate + Isoastragaloside II

9005. R27884
   CoA|CoenzymeA|CoA-SH| + Astragaloside I <=> Acetyl-CoA|Acetylcoenzyme A| + Isoastragaloside II

9006. R28358
   D-Glucose + Astragaloside I <=> 6-Acetyl-D-glucose + Isoastragaloside II

9007. R28660
   L-Serine + Astragaloside I <=> O-Acetyl-L-serine + Isoastragaloside II

9008. R29093
   Choline + Astragaloside I <=> Acetylcholine + Isoastragaloside II

9009. R29458
   Methanol + Astragaloside I <=> Methyl acetate + Isoastragaloside II

9010. R23411
   S-Adenosyl-L-methionine|S-Adenosylmethionine|AdoMet|SAM| + Acetate <=> S-Adenosyl-L-homocysteine|S-Adenosylhomocysteine| + H+ + Methyl acetate

9011. R25118
   S-Adenosyl-L-methionine|S-Adenosylmethionine|AdoMet|SAM| + Methyl acetate <=> S-Adenosyl-L-homocysteine|S-Adenosylhomocysteine| + Ethyl acetate

9012. R22727
   S-Adenosyl-L-methionine|S-Adenosylmethionine|AdoMet|SAM| + Simazine <=> S-Adenosyl-L-homocysteine|S-Adenosylhomocysteine| + H+ + Atrazine

9013. R22728
   S-Adenosyl-L-methionine|S-Adenosylmethionine|AdoMet|SAM| + Etaconazole <=> S-Adenosyl-L-homocysteine|S-Adenosylhomocysteine| + H+ + Propiconazole

9014. R22729
   S-Adenosyl-L-methionine|S-Adenosylmethionine|AdoMet|SAM| + Oligomycin D <=> S-Adenosyl-L-homocysteine|S-Adenosylhomocysteine| + H+ + Oligomycin A

9015. R22730
   S-Adenosyl-L-methionine|S-Adenosylmethionine|AdoMet|SAM| + 1-Phenanthrol <=> S-Adenosyl-L-homocysteine|S-Adenosylhomocysteine| + H+ + 1-Methoxyphenanthrene

9016. R22731
   S-Adenosyl-L-methionine|S-Adenosylmethionine|AdoMet|SAM| + 3,5-Dihydroxyanthranilate <=> S-Adenosyl-L-homocysteine|S-Adenosylhomocysteine| + H+ + 5-Methoxy-3-hydroxyanthranilate

9017. R22732
   S-Adenosyl-L-methionine|S-Adenosylmethionine|AdoMet|SAM| + tRNA containing 5-aminomethyl-2-thiouridine <=> S-Adenosyl-L-homocysteine|S-Adenosylhomocysteine| + H+ + tRNA containing 5-methylaminomethyl-2-thiouridylate

9018. R22733
   S-Adenosyl-L-methionine|S-Adenosylmethionine|AdoMet|SAM| + NMF <=> S-Adenosyl-L-homocysteine|S-Adenosylhomocysteine| + H+ + N,N-Dimethylformamide

9019. R22734
   S-Adenosyl-L-methionine|S-Adenosylmethionine|AdoMet|SAM| + NOP <=> S-Adenosyl-L-homocysteine|S-Adenosylhomocysteine| + H+ + NOPM

9020. R22735
   S-Adenosyl-L-methionine|S-Adenosylmethionine|AdoMet|SAM| + (2R)-1,2-Epoxypropane <=> S-Adenosyl-L-homocysteine|S-Adenosylhomocysteine| + H+ + 1,2-Epoxybutane

9021. R24808
   S-Adenosyl-L-methionine|S-Adenosylmethionine|AdoMet|SAM| + (2R)-1,2-Epoxypropane <=> S-Adenosyl-L-homocysteine|S-Adenosylhomocysteine| + 1,2-Epoxybutane

9022. R133594
   1,2-Epoxybutane <=> Butanal

9023. R6183
   NADH|DPNH|Reducednicotinamide adenine dinucleotide| + H+ + Crotonaldehyde <=> NAD+|NAD|Nicotinamideadenine dinucleotide|DPN|Diphosphopyridinenucleotide|Nadide| + Butanal

9024. R6600
   NADPH + H+ + Crotonaldehyde <=> NADP+|NADP|Nicotinamideadenine dinucleotide phosphate|beta-Nicotinamideadenine dinucleotide phosphate|TPN|Triphosphopyridinenucleotide| + Butanal

9025. R6871
   H2O + NAD+|NAD|Nicotinamideadenine dinucleotide|DPN|Diphosphopyridinenucleotide|Nadide| + Bupivacaine <=> NADH|DPNH|Reducednicotinamide adenine dinucleotide| + H+ + Butanal + (S)-2',6'-Pipecoloxylidide

9026. R6879
   H2O + NAD+|NAD|Nicotinamideadenine dinucleotide|DPN|Diphosphopyridinenucleotide|Nadide| + Buformin <=> NADH|DPNH|Reducednicotinamide adenine dinucleotide| + H+ + Butanal + Biguanide

9027. R7431
   H2O + NADP+|NADP|Nicotinamideadenine dinucleotide phosphate|beta-Nicotinamideadenine dinucleotide phosphate|TPN|Triphosphopyridinenucleotide| + Bupivacaine <=> NADPH + H+ + Butanal + (S)-2',6'-Pipecoloxylidide

9028. R7439
   H2O + NADP+|NADP|Nicotinamideadenine dinucleotide phosphate|beta-Nicotinamideadenine dinucleotide phosphate|TPN|Triphosphopyridinenucleotide| + Buformin <=> NADPH + H+ + Butanal + Biguanide

9029. R9023
   H2O + Oxygen + Bupivacaine <=> Hydrogen peroxide|H2O2|Oxydol| + Butanal + (S)-2',6'-Pipecoloxylidide

9030. R9034
   H2O + Oxygen + Buformin <=> Hydrogen peroxide|H2O2|Oxydol| + Butanal + Biguanide

9031. R9682
   Oxygen + Butanal <=> Hydrogen peroxide|H2O2|Oxydol| + Crotonaldehyde

9032. R3068
   NADPH + H+ + Crotonoyl-CoA <=> NADP+|NADP|Nicotinamideadenine dinucleotide phosphate|beta-Nicotinamideadenine dinucleotide phosphate|TPN|Triphosphopyridinenucleotide| + CoA|CoenzymeA|CoA-SH| + Crotonaldehyde

9033. R2976
   NAD+|NAD|Nicotinamideadenine dinucleotide|DPN|Diphosphopyridinenucleotide|Nadide| + CoA|CoenzymeA|CoA-SH| + 3alpha,7alpha-Dihydroxy-5beta-cholestan-26-al <=> NADH|DPNH|Reducednicotinamide adenine dinucleotide| + H+ + (25R)-3alpha,7alpha-Dihydroxy-5beta-cholestanoyl-CoA

9034. R3181
   NADP+|NADP|Nicotinamideadenine dinucleotide phosphate|beta-Nicotinamideadenine dinucleotide phosphate|TPN|Triphosphopyridinenucleotide| + CoA|CoenzymeA|CoA-SH| + 3alpha,7alpha-Dihydroxy-5beta-cholestan-26-al <=> NADPH + (25R)-3alpha,7alpha-Dihydroxy-5beta-cholestanoyl-CoA

9035. R6039
   NAD+|NAD|Nicotinamideadenine dinucleotide|DPN|Diphosphopyridinenucleotide|Nadide| + (25R)-3alpha,7alpha-Dihydroxy-5beta-cholestanoyl-CoA <=> NADH|DPNH|Reducednicotinamide adenine dinucleotide| + H+ + 3alpha,7alpha-Dihydroxy-5beta-cholest-24-enoyl-CoA

9036. R2396
   NADH|DPNH|Reducednicotinamide adenine dinucleotide| + H+ + Acetylatractylodinol <=> NAD+|NAD|Nicotinamideadenine dinucleotide|DPN|Diphosphopyridinenucleotide|Nadide| + Acetaldehyde + Atractylodinol

9037. R2694
   NADPH + H+ + Acetylatractylodinol <=> NADP+|NADP|Nicotinamideadenine dinucleotide phosphate|beta-Nicotinamideadenine dinucleotide phosphate|TPN|Triphosphopyridinenucleotide| + Acetaldehyde + Atractylodinol

9038. R13775
   NADPH + Oxygen + H+ + Atractylodin <=> H2O + NADP+|NADP|Nicotinamideadenine dinucleotide phosphate|beta-Nicotinamideadenine dinucleotide phosphate|TPN|Triphosphopyridinenucleotide| + Atractylodinol

9039. R15989
   NADH|DPNH|Reducednicotinamide adenine dinucleotide| + Oxygen + H+ + Atractylodin <=> H2O + NAD+|NAD|Nicotinamideadenine dinucleotide|DPN|Diphosphopyridinenucleotide|Nadide| + Atractylodinol

9040. R18730
   2 NADPH + Oxygen + H+ + Acetylatractylodinol <=> H2O + 2 NADP+|NADP|Nicotinamideadenine dinucleotide phosphate|beta-Nicotinamideadenine dinucleotide phosphate|TPN|Triphosphopyridinenucleotide| + Acetate + Atractylodinol

9041. R21284
   Oxygen + 2 H+ + Atractylodin <=> H2O + Atractylodinol

9042. R21886
   NADH|DPNH|Reducednicotinamide adenine dinucleotide| + H+ + Atractylodinol <=> H2O + NAD+|NAD|Nicotinamideadenine dinucleotide|DPN|Diphosphopyridinenucleotide|Nadide| + Atractylodin

9043. R2400
   NADH|DPNH|Reducednicotinamide adenine dinucleotide| + H+ + Fentin acetate <=> NAD+|NAD|Nicotinamideadenine dinucleotide|DPN|Diphosphopyridinenucleotide|Nadide| + Acetaldehyde + Fentin hydroxide

9044. R2698
   NADPH + H+ + Fentin acetate <=> NADP+|NADP|Nicotinamideadenine dinucleotide phosphate|beta-Nicotinamideadenine dinucleotide phosphate|TPN|Triphosphopyridinenucleotide| + Acetaldehyde + Fentin hydroxide

9045. R18785
   2 NADPH + Oxygen + H+ + Fentin acetate <=> H2O + 2 NADP+|NADP|Nicotinamideadenine dinucleotide phosphate|beta-Nicotinamideadenine dinucleotide phosphate|TPN|Triphosphopyridinenucleotide| + Acetate + Fentin hydroxide

9046. R27897
   CoA|CoenzymeA|CoA-SH| + Fentin acetate <=> Acetyl-CoA|Acetylcoenzyme A| + Fentin hydroxide

9047. R28366
   D-Glucose + Fentin acetate <=> 6-Acetyl-D-glucose + Fentin hydroxide

9048. R28667
   L-Serine + Fentin acetate <=> O-Acetyl-L-serine + Fentin hydroxide

9049. R29098
   Choline + Fentin acetate <=> Acetylcholine + Fentin hydroxide

9050. R29467
   Methanol + Fentin acetate <=> Methyl acetate + Fentin hydroxide

9051. R25351
   S-Adenosyl-L-methionine|S-Adenosylmethionine|AdoMet|SAM| + Acetate <=> S-Adenosyl-L-homocysteine|S-Adenosylhomocysteine| + Methyl acetate

9052. R27876
   CoA|CoenzymeA|CoA-SH| + Methyl acetate <=> Acetyl-CoA|Acetylcoenzyme A| + Methanol

9053. R18521
   2 NADPH + Oxygen + H+ + Hexestrol monomethyl ether <=> H2O + 2 NADP+|NADP|Nicotinamideadenine dinucleotide phosphate|beta-Nicotinamideadenine dinucleotide phosphate|TPN|Triphosphopyridinenucleotide| + Methanol + Hexestrol

9054. R13631
   NADPH + Oxygen + H+ + 4-(1-Ethyl-2-phenylbutyl)phenol <=> H2O + NADP+|NADP|Nicotinamideadenine dinucleotide phosphate|beta-Nicotinamideadenine dinucleotide phosphate|TPN|Triphosphopyridinenucleotide| + Hexestrol

9055. R15051
   NADH|DPNH|Reducednicotinamide adenine dinucleotide| + Oxygen + H+ + 4-(1-Ethyl-2-phenylbutyl)phenol <=> H2O + NAD+|NAD|Nicotinamideadenine dinucleotide|DPN|Diphosphopyridinenucleotide|Nadide| + Hexestrol

9056. R20849
   Oxygen + Tetrahydrobiopterin + 4-(1-Ethyl-2-phenylbutyl)phenol <=> Hexestrol + 4a-Hydroxytetrahydrobiopterin

9057. R22872
   S-Adenosyl-L-methionine|S-Adenosylmethionine|AdoMet|SAM| + Hexestrol <=> S-Adenosyl-L-homocysteine|S-Adenosylhomocysteine| + H+ + Hexestrol monomethyl ether

9058. R25612
   S-Adenosyl-L-homocysteine|S-Adenosylhomocysteine| + Hexestrol monomethyl ether <=> S-Adenosyl-L-methionine|S-Adenosylmethionine|AdoMet|SAM| + Hexestrol

9059. R26120
   5,6,7,8-Tetrahydromethanopterin|H4MPT|Tetrahydromethanopterin| + Hexestrol monomethyl ether <=> 5-Methyl-5,6,7,8-tetrahydromethanopterin|5-Methyltetrahydromethanopterin|5-Methyl-H4MPT| + Hexestrol

9060. R131135
   H2O + (R*,S*)-4-[1-Ethyl-2-(4-fluorophenyl)butyl]phenol <=> Fluoride + Hexestrol

9061. R22241
   2 H+ + Cyfluthrin <=> Fluoride + Cypermethrin

9062. R22244
   2 H+ + 2-Fluoroaniline <=> Aniline + Fluoride

9063. R6940
   H2O + NAD+|NAD|Nicotinamideadenine dinucleotide|DPN|Diphosphopyridinenucleotide|Nadide| + N-Ethylaniline <=> NADH|DPNH|Reducednicotinamide adenine dinucleotide| + H+ + Acetaldehyde + Aniline

9064. R7499
   H2O + NADP+|NADP|Nicotinamideadenine dinucleotide phosphate|beta-Nicotinamideadenine dinucleotide phosphate|TPN|Triphosphopyridinenucleotide| + N-Ethylaniline <=> NADPH + H+ + Acetaldehyde + Aniline

9065. R8731
   H2O + Oxygen + N-Methylaniline <=> Hydrogen peroxide|H2O2|Oxydol| + Formaldehyde + Aniline

9066. R8390
   H2O + Oxygen + gamma-L-Glutamylputrescine <=> Hydrogen peroxide|H2O2|Oxydol| + L-Glutamine + 4-Aminobutyraldehyde

9067. R8394
   H2O + Oxygen + 17-O-Acetylajmaline <=> Hydrogen peroxide|H2O2|Oxydol| + Formaldehyde + 17-O-Acetylnorajmaline

9068. R8397
   H2O + Oxygen + UDP-L-Ara4N <=> Ammonia + Hydrogen peroxide|H2O2|Oxydol| + UDP-L-Ara4O

9069. R1586
   NADP+|NADP|Nicotinamideadenine dinucleotide phosphate|beta-Nicotinamideadenine dinucleotide phosphate|TPN|Triphosphopyridinenucleotide| + UDP-glucuronate <=> NADPH + CO2 + H+ + UDP-L-Ara4O

9070. R6958
   H2O + NAD+|NAD|Nicotinamideadenine dinucleotide|DPN|Diphosphopyridinenucleotide|Nadide| + UDP-L-Ara4N <=> NADH|DPNH|Reducednicotinamide adenine dinucleotide| + Ammonia + H+ + UDP-L-Ara4O

9071. R6959
   H2O + NAD+|NAD|Nicotinamideadenine dinucleotide|DPN|Diphosphopyridinenucleotide|Nadide| + UDP-L-Ara4FN <=> NADH|DPNH|Reducednicotinamide adenine dinucleotide| + H+ + Formamide + UDP-L-Ara4O

9072. R7517
   H2O + NADP+|NADP|Nicotinamideadenine dinucleotide phosphate|beta-Nicotinamideadenine dinucleotide phosphate|TPN|Triphosphopyridinenucleotide| + UDP-L-Ara4N <=> NADPH + Ammonia + H+ + UDP-L-Ara4O

9073. R7518
   H2O + NADP+|NADP|Nicotinamideadenine dinucleotide phosphate|beta-Nicotinamideadenine dinucleotide phosphate|TPN|Triphosphopyridinenucleotide| + UDP-L-Ara4FN <=> NADPH + H+ + Formamide + UDP-L-Ara4O

9074. R8398
   H2O + Oxygen + UDP-L-Ara4FN <=> Hydrogen peroxide|H2O2|Oxydol| + Formamide + UDP-L-Ara4O

9075. R23105
   S-Adenosyl-L-methionine|S-Adenosylmethionine|AdoMet|SAM| + UDP-L-Ara4O <=> S-Adenosyl-L-homocysteine|S-Adenosylhomocysteine| + H+ + UDP-4-dehydro-6-deoxy-D-glucose

9076. R22736
   S-Adenosyl-L-methionine|S-Adenosylmethionine|AdoMet|SAM| + 24-Methylenelophenol <=> S-Adenosyl-L-homocysteine|S-Adenosylhomocysteine| + H+ + 24-Ethylidenelophenol

9077. R22737
   S-Adenosyl-L-methionine|S-Adenosylmethionine|AdoMet|SAM| + Cobalt-sirohydrochlorin <=> S-Adenosyl-L-homocysteine|S-Adenosylhomocysteine| + H+ + Cobalt-factor III

9078. R26766
   5,10-Methylenetetrahydrofolate + Cobalt-sirohydrochlorin <=> Dihydrofolate + Cobalt-factor III

9079. R26955
   5,10-Methylenetetrahydromethanopterin + Cobalt-sirohydrochlorin <=> 7,8-Dihydromethanopterin + Cobalt-factor III

9080. R26912
   Quercetin + 5,10-Methylenetetrahydromethanopterin <=> 7,8-Dihydromethanopterin + Pinoquercetin

9081. R26913
   cis-Aconitate + 5,10-Methylenetetrahydromethanopterin <=> (Z)-But-2-ene-1,2,3-tricarboxylate + 7,8-Dihydromethanopterin

9082. R23555
   S-Adenosyl-L-methionine|S-Adenosylmethionine|AdoMet|SAM| + cis-Aconitate <=> S-Adenosyl-L-homocysteine|S-Adenosylhomocysteine| + H+ + (Z)-But-2-ene-1,2,3-tricarboxylate

9083. R22738
   S-Adenosyl-L-methionine|S-Adenosylmethionine|AdoMet|SAM| + 8-(1,1-Dimethylallyl)galangin <=> S-Adenosyl-L-homocysteine|S-Adenosylhomocysteine| + H+ + 8-(1,1-Dimethylallyl)-3-methylgalangin

9084. R22739
   S-Adenosyl-L-methionine|S-Adenosylmethionine|AdoMet|SAM| + FMLP <=> S-Adenosyl-L-homocysteine|S-Adenosylhomocysteine| + H+ + Formylmethionyl-leucyl-phenylalanine methyl ester

9085. R22740
   S-Adenosyl-L-methionine|S-Adenosylmethionine|AdoMet|SAM| + Pristinamycin IB <=> S-Adenosyl-L-homocysteine|S-Adenosylhomocysteine| + H+ + Pristinamycin IA

9086. R22741
   S-Adenosyl-L-methionine|S-Adenosylmethionine|AdoMet|SAM| + Pristinamycin IC <=> S-Adenosyl-L-homocysteine|S-Adenosylhomocysteine| + H+ + Pristinamycin IA

9087. R22742
   S-Adenosyl-L-methionine|S-Adenosylmethionine|AdoMet|SAM| + Tectochrysin <=> S-Adenosyl-L-homocysteine|S-Adenosylhomocysteine| + H+ + 5,7-Dimethoxyflavone

9088. R22743
   S-Adenosyl-L-methionine|S-Adenosylmethionine|AdoMet|SAM| + 10-Deoxysarpagine <=> S-Adenosyl-L-homocysteine|S-Adenosylhomocysteine| + H+ + Affinisine

9089. R22744
   S-Adenosyl-L-methionine|S-Adenosylmethionine|AdoMet|SAM| + 7-Deoxyloganate <=> S-Adenosyl-L-homocysteine|S-Adenosylhomocysteine| + H+ + Deoxyloganin

9090. R22746
   S-Adenosyl-L-methionine|S-Adenosylmethionine|AdoMet|SAM| + Deoxyloganic acid tetraacetate <=> S-Adenosyl-L-homocysteine|S-Adenosylhomocysteine| + H+ + Deoxyloganin tetraacetate

9091. R22747
   S-Adenosyl-L-methionine|S-Adenosylmethionine|AdoMet|SAM| + Geniposidic acid <=> S-Adenosyl-L-homocysteine|S-Adenosylhomocysteine| + H+ + Geniposide

9092. R22748
   S-Adenosyl-L-methionine|S-Adenosylmethionine|AdoMet|SAM| + Aziridine <=> S-Adenosyl-L-homocysteine|S-Adenosylhomocysteine| + H+ + 2-Methylaziridine

9093. R8487
   H2O + Oxygen + 2-Methylaziridine <=> Hydrogen peroxide|H2O2|Oxydol| + Aminoacetone

9094. R10641
   Hydrogen peroxide|H2O2|Oxydol| + (R)-1-Aminopropan-2-ol <=> 2 H2O + Aminoacetone

9095. R24069
   S-Adenosyl-L-methionine|S-Adenosylmethionine|AdoMet|SAM| + Aminoacetaldehyde <=> S-Adenosyl-L-homocysteine|S-Adenosylhomocysteine| + H+ + Aminoacetone

9096. R24568
   S-Adenosyl-L-methionine|S-Adenosylmethionine|AdoMet|SAM| + Aminoacetaldehyde <=> S-Adenosyl-L-homocysteine|S-Adenosylhomocysteine| + Aminoacetone

9097. R40615
   Acetyl-CoA|Acetylcoenzyme A| + Glycine <=> CoA|CoenzymeA|CoA-SH| + CO2 + Aminoacetone

9098. R2977
   NAD+|NAD|Nicotinamideadenine dinucleotide|DPN|Diphosphopyridinenucleotide|Nadide| + CoA|CoenzymeA|CoA-SH| + 4-Hydroxycinnamyl aldehyde <=> NADH|DPNH|Reducednicotinamide adenine dinucleotide| + H+ + p-Coumaroyl-CoA

9099. R3188
   NADP+|NADP|Nicotinamideadenine dinucleotide phosphate|beta-Nicotinamideadenine dinucleotide phosphate|TPN|Triphosphopyridinenucleotide| + CoA|CoenzymeA|CoA-SH| + 4-Hydroxycinnamyl aldehyde <=> NADPH + p-Coumaroyl-CoA

9100. R16618
   NADH|DPNH|Reducednicotinamide adenine dinucleotide| + Oxygen + H+ + Cinnamoyl-CoA <=> H2O + NAD+|NAD|Nicotinamideadenine dinucleotide|DPN|Diphosphopyridinenucleotide|Nadide| + p-Coumaroyl-CoA

9101. R19020
   2 NADPH + Oxygen + H+ + p-Coumaroyl-CoA <=> H2O + 2 NADP+|NADP|Nicotinamideadenine dinucleotide phosphate|beta-Nicotinamideadenine dinucleotide phosphate|TPN|Triphosphopyridinenucleotide| + Hydroquinone + Propenoyl-CoA

9102. R10810
   2 H2O + 4-Hydroxyphenyl-4-hydroxybenzoate + Vinyl fluoride <=> Hydrogen peroxide|H2O2|Oxydol| + Hydroquinone + 3-Fluoro-1-(4-hydroxyphenyl)-1-propanone

9103. R8399
   H2O + Oxygen + 7-Methylxanthine <=> Hydrogen peroxide|H2O2|Oxydol| + Formaldehyde + Xanthine

9104. R8402
   H2O + Oxygen + 1,7-Dimethyluric acid <=> Hydrogen peroxide|H2O2|Oxydol| + Formaldehyde + 7-Methyluric acid

9105. R8406
   H2O + Oxygen + 3,7-Dimethyluric acid <=> Hydrogen peroxide|H2O2|Oxydol| + Formaldehyde + 7-Methyluric acid

9106. R11454
   NADH|DPNH|Reducednicotinamide adenine dinucleotide| + Oxygen + H+ + 7-Methyluric acid <=> H2O + NAD+|NAD|Nicotinamideadenine dinucleotide|DPN|Diphosphopyridinenucleotide|Nadide| + Formaldehyde + Urate

9107. R2406
   NADH|DPNH|Reducednicotinamide adenine dinucleotide| + H+ + Methylazoxymethanol acetate <=> NAD+|NAD|Nicotinamideadenine dinucleotide|DPN|Diphosphopyridinenucleotide|Nadide| + Acetaldehyde + Methylazoxymethanol

9108. R2704
   NADPH + H+ + Methylazoxymethanol acetate <=> NADP+|NADP|Nicotinamideadenine dinucleotide phosphate|beta-Nicotinamideadenine dinucleotide phosphate|TPN|Triphosphopyridinenucleotide| + Acetaldehyde + Methylazoxymethanol

9109. R18799
   2 NADPH + Oxygen + H+ + Methylazoxymethanol acetate <=> H2O + 2 NADP+|NADP|Nicotinamideadenine dinucleotide phosphate|beta-Nicotinamideadenine dinucleotide phosphate|TPN|Triphosphopyridinenucleotide| + Acetate + Methylazoxymethanol

9110. R27902
   CoA|CoenzymeA|CoA-SH| + Methylazoxymethanol acetate <=> Acetyl-CoA|Acetylcoenzyme A| + Methylazoxymethanol

9111. R28367
   D-Glucose + Methylazoxymethanol acetate <=> Methylazoxymethanol + 6-Acetyl-D-glucose

9112. R28668
   L-Serine + Methylazoxymethanol acetate <=> O-Acetyl-L-serine + Methylazoxymethanol

9113. R29099
   Choline + Methylazoxymethanol acetate <=> Acetylcholine + Methylazoxymethanol

9114. R19195
   2 NADPH + Oxygen + H+ + Acetylcholine <=> H2O + 2 NADP+|NADP|Nicotinamideadenine dinucleotide phosphate|beta-Nicotinamideadenine dinucleotide phosphate|TPN|Triphosphopyridinenucleotide| + Acetate + Choline

9115. R11586
   NADH|DPNH|Reducednicotinamide adenine dinucleotide| + Oxygen + H+ + Choline <=> H2O + NAD+|NAD|Nicotinamideadenine dinucleotide|DPN|Diphosphopyridinenucleotide|Nadide| + Glycolaldehyde + Trimethylamine

9116. R8580
   H2O + Oxygen + Ethanolamine <=> Ammonia + Hydrogen peroxide|H2O2|Oxydol| + Glycolaldehyde

9117. R8861
   H2O + Oxygen + N-(Long-chain-acyl)ethanolamine <=> Hydrogen peroxide|H2O2|Oxydol| + Amide + Glycolaldehyde

9118. R7762
   H2O + NADP+|NADP|Nicotinamideadenine dinucleotide phosphate|beta-Nicotinamideadenine dinucleotide phosphate|TPN|Triphosphopyridinenucleotide| + N6-Acyl-L-lysine <=> NADPH + H+ + Amide + L-2-Aminoadipate 6-semialdehyde

9119. R7767
   H2O + NADP+|NADP|Nicotinamideadenine dinucleotide phosphate|beta-Nicotinamideadenine dinucleotide phosphate|TPN|Triphosphopyridinenucleotide| + N-Acyl-L-arginine <=> NADPH + H+ + Amide + 5-Guanidino-2-oxopentanoate

9120. R7778
   H2O + NADP+|NADP|Nicotinamideadenine dinucleotide phosphate|beta-Nicotinamideadenine dinucleotide phosphate|TPN|Triphosphopyridinenucleotide| + N-Acyl-L-aspartate <=> NADPH + Oxaloacetate + H+ + Amide

9121. R7779
   H2O + NADP+|NADP|Nicotinamideadenine dinucleotide phosphate|beta-Nicotinamideadenine dinucleotide phosphate|TPN|Triphosphopyridinenucleotide| + N-Acyl-L-glutamine <=> NADPH + H+ + Amide + 2-Oxoglutaramate

9122. R7790
   H2O + NADP+|NADP|Nicotinamideadenine dinucleotide phosphate|beta-Nicotinamideadenine dinucleotide phosphate|TPN|Triphosphopyridinenucleotide| + N-Acyl-L-amino acid <=> NADPH + H+ + 2-Oxo acid + Amide

9123. R7076
   H2O + NAD+|NAD|Nicotinamideadenine dinucleotide|DPN|Diphosphopyridinenucleotide|Nadide| + L-Amino acid <=> NADH|DPNH|Reducednicotinamide adenine dinucleotide| + Ammonia + H+ + 2-Oxo acid

9124. R7196
   H2O + NAD+|NAD|Nicotinamideadenine dinucleotide|DPN|Diphosphopyridinenucleotide|Nadide| + Prolyl-peptide <=> NADH|DPNH|Reducednicotinamide adenine dinucleotide| + H+ + 2-Oxo acid + L-Prolinamide

9125. R7235
   H2O + NAD+|NAD|Nicotinamideadenine dinucleotide|DPN|Diphosphopyridinenucleotide|Nadide| + N-Acetyl amino acid <=> NADH|DPNH|Reducednicotinamide adenine dinucleotide| + H+ + 2-Oxo acid + Acetamide

9126. R7237
   H2O + NAD+|NAD|Nicotinamideadenine dinucleotide|DPN|Diphosphopyridinenucleotide|Nadide| + N-Formyl amino acid <=> NADH|DPNH|Reducednicotinamide adenine dinucleotide| + H+ + 2-Oxo acid + Formamide

9127. R7258
   H2O + NAD+|NAD|Nicotinamideadenine dinucleotide|DPN|Diphosphopyridinenucleotide|Nadide| + 5-L-Glutamyl amino acid <=> NADH|DPNH|Reducednicotinamide adenine dinucleotide| + L-Glutamine + H+ + 2-Oxo acid

9128. R7318
   H2O + NAD+|NAD|Nicotinamideadenine dinucleotide|DPN|Diphosphopyridinenucleotide|Nadide| + N-Carbamoyl-D-amino acid <=> NADH|DPNH|Reducednicotinamide adenine dinucleotide| + H+ + Urea + 2-Oxo acid

9129. R7339
   H2O + NAD+|NAD|Nicotinamideadenine dinucleotide|DPN|Diphosphopyridinenucleotide|Nadide| + N-Hydroxy-amino acid <=> NADH|DPNH|Reducednicotinamide adenine dinucleotide| + H+ + 2-Oxo acid + Hydroxylamine

9130. R7360
   H2O + NADP+|NADP|Nicotinamideadenine dinucleotide phosphate|beta-Nicotinamideadenine dinucleotide phosphate|TPN|Triphosphopyridinenucleotide| + N-Carbamoyl-D-amino acid <=> NADPH + H+ + Urea + 2-Oxo acid

9131. R7381
   H2O + NADP+|NADP|Nicotinamideadenine dinucleotide phosphate|beta-Nicotinamideadenine dinucleotide phosphate|TPN|Triphosphopyridinenucleotide| + N-Hydroxy-amino acid <=> NADPH + H+ + 2-Oxo acid + Hydroxylamine

9132. R7624
   H2O + NADP+|NADP|Nicotinamideadenine dinucleotide phosphate|beta-Nicotinamideadenine dinucleotide phosphate|TPN|Triphosphopyridinenucleotide| + Amino acid <=> NADPH + Ammonia + H+ + 2-Oxo acid

9133. R7662
   H2O + NADP+|NADP|Nicotinamideadenine dinucleotide phosphate|beta-Nicotinamideadenine dinucleotide phosphate|TPN|Triphosphopyridinenucleotide| + Polypeptide <=> NADPH + H+ + 2-Oxo acid + Peptidyl amide

9134. R7751
   H2O + NADP+|NADP|Nicotinamideadenine dinucleotide phosphate|beta-Nicotinamideadenine dinucleotide phosphate|TPN|Triphosphopyridinenucleotide| + Prolyl-peptide <=> NADPH + H+ + 2-Oxo acid + L-Prolinamide

9135. R7789
   H2O + NADP+|NADP|Nicotinamideadenine dinucleotide phosphate|beta-Nicotinamideadenine dinucleotide phosphate|TPN|Triphosphopyridinenucleotide| + N-Acetyl amino acid <=> NADPH + H+ + 2-Oxo acid + Acetamide

9136. R7791
   H2O + NADP+|NADP|Nicotinamideadenine dinucleotide phosphate|beta-Nicotinamideadenine dinucleotide phosphate|TPN|Triphosphopyridinenucleotide| + N-Formyl amino acid <=> NADPH + H+ + 2-Oxo acid + Formamide

9137. R7806
   H2O + NADP+|NADP|Nicotinamideadenine dinucleotide phosphate|beta-Nicotinamideadenine dinucleotide phosphate|TPN|Triphosphopyridinenucleotide| + N-Methyl-L-amino acid <=> NADPH + H+ + 2-Oxo acid + Methylamine

9138. R7816
   H2O + NADP+|NADP|Nicotinamideadenine dinucleotide phosphate|beta-Nicotinamideadenine dinucleotide phosphate|TPN|Triphosphopyridinenucleotide| + 5-L-Glutamyl amino acid <=> NADPH + L-Glutamine + H+ + 2-Oxo acid

9139. R8553
   H2O + Oxygen + alpha-Amino acid <=> Ammonia + Hydrogen peroxide|H2O2|Oxydol| + 2-Oxo acid

9140. R8603
   H2O + Oxygen + Polypeptide <=> Hydrogen peroxide|H2O2|Oxydol| + 2-Oxo acid + Peptidyl amide

9141. R8724
   H2O + Oxygen + Prolyl-peptide <=> Hydrogen peroxide|H2O2|Oxydol| + 2-Oxo acid + L-Prolinamide

9142. R8776
   H2O + Oxygen + N-Acetyl amino acid <=> Hydrogen peroxide|H2O2|Oxydol| + 2-Oxo acid + Acetamide

9143. R8777
   H2O + Oxygen + N-Acyl-L-amino acid <=> Hydrogen peroxide|H2O2|Oxydol| + 2-Oxo acid + Amide

9144. R8778
   H2O + Oxygen + N-Formyl amino acid <=> Hydrogen peroxide|H2O2|Oxydol| + 2-Oxo acid + Formamide

9145. R8798
   H2O + Oxygen + N-Methyl-L-amino acid <=> Hydrogen peroxide|H2O2|Oxydol| + 2-Oxo acid + Methylamine

9146. R8813
   H2O + Oxygen + 5-L-Glutamyl amino acid <=> Hydrogen peroxide|H2O2|Oxydol| + L-Glutamine + 2-Oxo acid

9147. R8908
   H2O + Oxygen + N-Carbamoyl-D-amino acid <=> Hydrogen peroxide|H2O2|Oxydol| + Urea + 2-Oxo acid

9148. R8937
   H2O + Oxygen + N-Hydroxy-amino acid <=> Hydrogen peroxide|H2O2|Oxydol| + 2-Oxo acid + Hydroxylamine

9149. R11910
   Oxygen + 2-Oxo acid + Alkanesulfonate <=> CO2 + Carboxylate + Aldehyde + Sulfite

9150. R11976
   Oxygen + 2-Oxo acid + L-Homocysteic acid <=> CO2 + Carboxylate + Sulfite + L-Aspartate 4-semialdehyde

9151. R6883
   H2O + NAD+|NAD|Nicotinamideadenine dinucleotide|DPN|Diphosphopyridinenucleotide|Nadide| + L-alpha-Amino-gamma-oxalylaminobutyric acid <=> NADH|DPNH|Reducednicotinamide adenine dinucleotide| + H+ + L-Aspartate 4-semialdehyde + Oxamate

9152. R7300
   H2O + NAD+|NAD|Nicotinamideadenine dinucleotide|DPN|Diphosphopyridinenucleotide|Nadide| + 3-(Carboxycarbonylamino)-L-alanine <=> NADH|DPNH|Reducednicotinamide adenine dinucleotide| + H+ + Oxamate + 2-Aminomalonate semialdehyde

9153. R7443
   H2O + NADP+|NADP|Nicotinamideadenine dinucleotide phosphate|beta-Nicotinamideadenine dinucleotide phosphate|TPN|Triphosphopyridinenucleotide| + L-alpha-Amino-gamma-oxalylaminobutyric acid <=> NADPH + H+ + L-Aspartate 4-semialdehyde + Oxamate

9154. R7858
   H2O + NADP+|NADP|Nicotinamideadenine dinucleotide phosphate|beta-Nicotinamideadenine dinucleotide phosphate|TPN|Triphosphopyridinenucleotide| + 3-(Carboxycarbonylamino)-L-alanine <=> NADPH + H+ + Oxamate + 2-Aminomalonate semialdehyde

9155. R8719
   H2O + Oxygen + (S)-Ureidoglycine <=> Hydrogen peroxide|H2O2|Oxydol| + Urea + Oxamate

9156. R8871
   H2O + Oxygen + 3-(Carboxycarbonylamino)-L-alanine <=> Hydrogen peroxide|H2O2|Oxydol| + Oxamate + 2-Aminomalonate semialdehyde

9157. R9042
   H2O + Oxygen + L-alpha-Amino-gamma-oxalylaminobutyric acid <=> Hydrogen peroxide|H2O2|Oxydol| + L-Aspartate 4-semialdehyde + Oxamate

9158. R9860
   L-Aspartate 4-semialdehyde + FADH2 + Oxamate <=> H2O + FAD + L-alpha-Amino-gamma-oxalylaminobutyric acid

9159. R42110
   CoA|CoenzymeA|CoA-SH| + L-alpha-Amino-gamma-oxalylaminobutyric acid <=> Oxalyl-CoA + L-2,4-Diaminobutanoate

9160. R7000
   H2O + NAD+|NAD|Nicotinamideadenine dinucleotide|DPN|Diphosphopyridinenucleotide|Nadide| + Carboxyspermidine <=> NADH|DPNH|Reducednicotinamide adenine dinucleotide| + H+ + 4-Aminobutyraldehyde + L-2,4-Diaminobutanoate

9161. R7003
   H2O + NAD+|NAD|Nicotinamideadenine dinucleotide|DPN|Diphosphopyridinenucleotide|Nadide| + Carboxynorspermidine <=> NADH|DPNH|Reducednicotinamide adenine dinucleotide| + H+ + L-2,4-Diaminobutanoate + 3-Aminopropanal

9162. R7254
   H2O + NAD+|NAD|Nicotinamideadenine dinucleotide|DPN|Diphosphopyridinenucleotide|Nadide| + L-2,4-Diaminobutanoate <=> NADH|DPNH|Reducednicotinamide adenine dinucleotide| + Ammonia + H+ + L-Aspartate 4-semialdehyde

9163. R2409
   NADH|DPNH|Reducednicotinamide adenine dinucleotide| + H+ + Glycidyl stearate <=> NAD+|NAD|Nicotinamideadenine dinucleotide|DPN|Diphosphopyridinenucleotide|Nadide| + Octadecanal + Glycidol

9164. R2418
   NADH|DPNH|Reducednicotinamide adenine dinucleotide| + H+ + L-Ascorbic acid, 6-octadecanoate <=> NAD+|NAD|Nicotinamideadenine dinucleotide|DPN|Diphosphopyridinenucleotide|Nadide| + Ascorbate + Octadecanal

9165. R2707
   NADPH + H+ + Glycidyl stearate <=> NADP+|NADP|Nicotinamideadenine dinucleotide phosphate|beta-Nicotinamideadenine dinucleotide phosphate|TPN|Triphosphopyridinenucleotide| + Octadecanal + Glycidol

9166. R2716
   NADPH + H+ + L-Ascorbic acid, 6-octadecanoate <=> NADP+|NADP|Nicotinamideadenine dinucleotide phosphate|beta-Nicotinamideadenine dinucleotide phosphate|TPN|Triphosphopyridinenucleotide| + Ascorbate + Octadecanal

9167. R3087
   NADPH + H+ + Octadecanoyl-[acyl-carrier protein] <=> NADP+|NADP|Nicotinamideadenine dinucleotide phosphate|beta-Nicotinamideadenine dinucleotide phosphate|TPN|Triphosphopyridinenucleotide| + Thiol + Octadecanal

9168. R3027
   NADH|DPNH|Reducednicotinamide adenine dinucleotide| + H+ + trans-Hexadec-2-enoyl-[acp] <=> NAD+|NAD|Nicotinamideadenine dinucleotide|DPN|Diphosphopyridinenucleotide|Nadide| + Thiol + Hexadecenal